Pyrimidine synthesis in Campylobacter jejuni subsp jejuni DFVF1099
Subsystem of AGORA2 Campylobacter jejuni subsp jejuni DFVF1099, a genome-scale metabolic model of Campylobacter jejuni subsp jejuni DFVF1099, version 2.01. It holds 9 reactions and 12 genes.

reaction | equation | compartment | EC | gene rule | PMID
CBPS: Carbamoyl-Phosphate Synthase (Glutamine-Hydrolysing) | 2 ATP + L-glutamine + H2O + Bicarbonate → 2 ADP + Carbamoyl phosphate + L-glutamate + 2 H+ + phosphate | cytosol | 6.3.5.5 | 691336.3.1013_4.peg or 691336.3.1249_1.peg or 691336.3.1250_1.peg | -
ASPCT: aspartate carbamoyltransferase | L-aspartate + Carbamoyl phosphate → N-Carbamoyl-L-aspartate + H+ + phosphate | cytosol | 2.1.3.2 | 691336.3.1672_5.peg | -
DHORTS: Dihydroorotase | (S)-dihydroorotate + H2O ⇌ N-Carbamoyl-L-aspartate + H+ | cytosol | 3.5.2.3 | 691336.3.1228_6.peg | -
CTPS2: CTP Synthase (Glutamine) | ATP + L-glutamine + H2O + UTP → ADP + CTP + L-glutamate + 2 H+ + phosphate | cytosol | 6.3.4.2 | 691336.3.3_19.peg | -
DHORD2: dihydoorotic acid dehydrogenase (quinone8) | (S)-dihydroorotate + Ubiquinone-8 → Orotate + Ubiquinol-8 | cytosol | 1.3.5.2 | 691336.3.166_7.peg | -
OROTPT: Orotidine-5-phosphate pyrophosphate phosphoribosyltransferase | Orotate + 5-Phospho-alpha-D-ribose 1-diphosphate → Orotidine 5-phosphate + Diphosphate | cytosol | 2.4.2.10 | 691336.3.332_13.peg | -
OMPDC: Orotidine-5-Phosphate Decarboxylase | H+ + Orotidine 5-phosphate → CO2 + UMP | cytosol | 4.1.1.23 | 691336.3.1742_14.peg or 691336.3.1743_14.peg | -
DHORD5: dihydroorotic acid (menaquinone-8) | (S)-dihydroorotate + Menaquinone 8 → Menaquinol 8 + Orotate | cytosol | 1.3.5.2 | 691336.3.166_7.peg | -
YUMPS: yUMP synthetase | alpha-D-Ribose 5-phosphate + uracil ⇌ H2O + Pseudouridine 5-phosphate | cytosol | 4.2.1.70 | (unknown gene and CSQ_RS03620) or unknown genes and CSQ_RS06455 and unknown genes | -

Genes: 691336.3.1672_5.peg, 691336.3.1013_4.peg, 691336.3.1249_1.peg, 691336.3.1250_1.peg, 691336.3.3_19.peg, 691336.3.166_7.peg, 691336.3.1228_6.peg, 691336.3.1742_14.peg, 691336.3.1743_14.peg, 691336.3.332_13.peg, CSQ_RS03620, CSQ_RS06455